Alternate Carbon source in an organism or community that the file does not name
Subsystem of 127 (SBRG/bigg_models), a genome-scale metabolic model of an organism or community that the file does not name. It holds 3 reactions and 5 genes.

reaction | equation | compartment | EC | gene rule | PMID
D Galactosamine transport via PEPPyr  periplasm | Phosphoenolpyruvate [cytosol] + D Galactosamine [periplasm] -> D Galactosamine 6 phosphate [cytosol] + Pyruvate [cytosol] | several | - | ECBD_0606 and ECBD_0602 and ECBD_0601 and ECBD_0600 | -
N Acetyl D Galactosamine 6 phosphate isomerase | H2O + D Galactosamine 6 phosphate -> D Tagatose 6 phosphate + Ammonium | cytosol | 3.5.99, 5.3.1.- | ECBD_0599 | -
D Galactosamine 6 phosphate isomerase | N Acetyl D galactosamine 6 phosphate + H2O -> D Galactosamine 6 phosphate + Ammonium | cytosol | - | ECBD_0599 | -